One subsystem of Path2Models BMID000000141338, a genome-scale metabolic model of Croceibacter atlanticus (strain ATCC BAA-628 / HTCC2559 / KCTC 12090): 1 reaction and 1 gene.
The model assigns no subsystems; reactions are grouped by the KEGG pathway of their KEGG reaction, so a group may be only a fragment of its pathway. Arrows are two-way because the pipeline did not curate directions.

1. GDPmannose:dolichyl-phosphate O-beta-D-mannosyltransferase, EC 2.4.1.83
   H(+) + GDP-alpha-D-mannose + Dolichyl phosphate <=> Dolichyl phosphate D-mannose + GDP(2-)  (intracellular)
   Genes: CA2559_RS01660

Subsystem: N-Glycan biosynthesis